Starch and sucrose metabolism in Odoribacter splanchnicus (strain ATCC 29572 / DSM 20712 / JCM 15291 / NCTC 10825 / 1651/6)
Subsystem of Path2Models BMID000000141734, a genome-scale metabolic model of Odoribacter splanchnicus (strain ATCC 29572 / DSM 20712 / JCM 15291 / NCTC 10825 / 1651/6). It holds 21 reactions and 27 genes.
The model assigns no subsystems; reactions are grouped by the KEGG pathway of their KEGG reaction, so a group may be only a fragment of its pathway. Arrows are two-way because the pipeline did not curate directions.

1. alpha-D-Glucose 6-phosphate ketol-isomerase (MNXR35757_i), EC 5.3.1.9
   beta-D-fructofuranose 6-phosphate(2-) <=> alpha-D-glucose 6-phosphate(2-)  (intracellular)
   Genes: Odosp_0660 or MetaCyc_GI68_665_MONOMER
   KEGG R02740

2. ATP:alpha-D-glucose 6-phosphotransferase (MNXR14890_i), EC 2.7.1.1, 2.7.1.2
   H(+) + alpha-D-glucose 6-phosphate(2-) + ADP <=> ATP + alpha-D-glucose  (intracellular)
   Genes: Odosp_0166 or Odosp_0254
   KEGG R01786

3. sucrose alpha-glucohydrolase (MNXR11052_i), EC 3.2.1.20, 3.2.1.21, 3.2.1.22, 3.2.1.26, 3.2.1.48
   sucrose + H2O <=> beta-D-fructofuranose + alpha-D-glucose  (intracellular)
   Genes: Odosp_3663
   KEGG R00802, R06088

4. D-Glucoside glucohydrolase (MNXR59493_i), EC 3.2.1.21
   H2O + D-glucoside <=> a primary alcohol + alpha-D-glucose  (intracellular)
   Genes: Odosp_2834
   KEGG R03527

5. maltose glucohydrolase (MNXR14508_i), EC 3.2.1.20
   maltose + H2O <=> 2 alpha-D-glucose  (intracellular)
   Genes: Odosp_3663
   KEGG R00028, R06084

6. 1,4-alpha-D-Glucan glucohydrolase (MNXR14893_i), EC 3.2.1.10, 3.2.1.3
   starch + H2O <=> starch + alpha-D-glucose  (intracellular)
   Genes: Odosp_0282
   KEGG R01790, R01791

7. 1,4-alpha-D-Glucan:1,4-alpha-D-glucan 6-alpha-D-(1,4-alpha-D-glucano)-transferase (MNXR59322_i), EC 2.4.1.18
   linear maltodextrin <=> starch  (intracellular)
   Genes: Odosp_0292
   KEGG R02110, R06186

8. 1,4-alpha-D-Glucan glucanohydrolase (MNXR14946_i), EC 3.2.1.1
   starch <=> starch + H2O  (intracellular)
   Genes: Odosp_0281 or Odosp_0295
   KEGG R02108, R06209

9. 1,4-alpha-D-Glucan:orthophosphate alpha-D-glucosyltransferase (MNXR59323_i), EC 2.4.1.1
   linear maltodextrin + alpha-D-glucose 1-phosphate(2-) <=> starch + phosphate  (intracellular)
   Genes: Odosp_0296
   KEGG R02111, R06185

10. Isomaltose 6-alpha-D-glucanohydrolase (MNXR58100_i), EC 3.2.1.10, 3.2.1.21
   H2O + isomaltose <=> D-glucopyranose + alpha-D-glucose  (intracellular)
   Genes: Odosp_0282 or MetaCyc_GI68_284_MONOMER
   KEGG R01718

11. alpha-D-Glucose 6-phosphate phosphohydrolase (MNXR14892_i), EC 3.1.3.9
   H2O + alpha-D-glucose 6-phosphate(2-) <=> phosphate + alpha-D-glucose  (intracellular)
   Genes: Odosp_0166 or Odosp_0254
   KEGG R01788

12. 1,4-alpha-D-Glucan:1,4-alpha-D-glucan 4-alpha-D-glycosyltransferase (MNXR59801_i), EC 2.4.1.25
   maltose <=> D-glucopyranose + linear maltodextrin  (intracellular)
   Genes: Odosp_3663
   KEGG R05196, R06069

13. UDP-glucose:glycogen 4-alpha-D-glucosyltransferase (MNXR59130_i), EC 2.4.1.11
   UDP + linear maltodextrin <=> UDP-D-glucose(2-) + linear maltodextrin  (intracellular)
   Genes: Odosp_0296
   KEGG R00292, R06051

14. ADP-glucose:1,4-alpha-D-glucan 4-alpha-D-glucosyltransferase (MNXR59368_i), EC 2.4.1.21
   linear maltodextrin + ADP <=> ADP-D-glucose + linear maltodextrin  (intracellular)
   Genes: Odosp_3133
   KEGG R02421, R06049

15. UDP-glucose:NAD+ 6-oxidoreductase (MNXR24865_i), EC 1.1.1.22
   H2O + UDP-D-glucose(2-) + 2 NAD(+) <=> 3 H(+) + 2 NADH(2-) + UDP-alpha-D-glucuronate(3-)  (intracellular)
   Genes: Odosp_0134 or Odosp_0964 or Odosp_1408 or MetaCyc_GI68_135_MONOMER or MetaCyc_GI68_965_MONOMER or MetaCyc_GI68_971_MONOMER or MetaCyc_GI68_1424_MONOMER or MetaCyc_GI68_2546_MONOMER or MetaCyc_GI68_3079_MONOMER
   KEGG R00286

16. UDP-glucuronate 4-epimerase (MNXR5459_i), EC 5.1.3.6
   UDP-alpha-D-galacturonate <=> UDP-alpha-D-glucuronate(3-)  (intracellular)
   Genes: Odosp_0133 or MetaCyc_GI68_134_MONOMER or MetaCyc_GI68_326_MONOMER
   KEGG R01385

17. ATP:D-fructose 6-phosphotransferase (MNXR35952_i), EC 2.7.1.1, 2.7.1.4
   H(+) + ADP + beta-D-fructofuranose 6-phosphate(2-) <=> beta-D-fructofuranose + ATP  (intracellular)
   Genes: Odosp_0577
   KEGG R00760, R00867

18. alpha-D-Glucose 1-phosphate 1,6-phosphomutase (MNXR34277_i), EC 5.4.2.10, 5.4.2.2, 5.4.2.5, 5.4.2.6, 5.4.2.8
   alpha-D-glucose 6-phosphate(2-) <=> alpha-D-glucose 1-phosphate(2-)  (intracellular)
   Genes: MetaCyc_GI68_1948_MONOMER
   KEGG R00959

19. cellobiose glucohydrolase (MNXR14507_i), EC 3.2.1.21
   H2O + cellobiose <=> 2 beta-D-glucose  (intracellular)
   Genes: Odosp_2834
   KEGG R00026

20. 1,4-beta-D-Glucan glucohydrolase (MNXR35780_i), EC 3.2.1.21
   H2O + Cellulose <=> beta-D-glucose + Cellulose  (intracellular)
   Genes: Odosp_2834
   KEGG R02887, R06077

21. beta-D-Glucose 1-phosphate 1,6-phosphomutase (MNXR6562_i), EC 5.4.2.6
   beta-D-glucose 1-phosphate(2-) <=> beta-D-glucose 6-phosphate(2-)  (intracellular)
   KEGG R02728